Path2Models BMID000000142728: Tryptophan metabolism
Organism: Mycobacterium chubuense (strain NBB4)
10 reactions and 50 genes.
The model assigns no subsystems; reactions are grouped by the KEGG pathway of their KEGG reaction, so a group may be only a fragment of its pathway. Arrows are two-way because the pipeline did not curate directions.

reaction | equation | compartment | EC | gene rule | PMID
MNXR2899_i: (S)-3-Hydroxybutanoyl-CoA:NAD+ oxidoreductase | H(+) + NADH(2-) + acetoacetyl-CoA(4-) <-> (S)-3-hydroxybutanoyl-CoA(4-) + NAD(+) | intracellular | 1.1.1.157, 1.1.1.211, 1.1.1.35 | Mycch_4432 or Mycch_0580 | -
MNXR1863_i: (S)-3-Hydroxybutanoyl-CoA hydro-lyase | H2O + crotonoyl-CoA(4-) <-> (S)-3-hydroxybutanoyl-CoA(4-) | intracellular | 4.2.1.-, 4.2.1.116, 4.2.1.17, 4.2.1.55 | Mycch_0561 or Mycch_0869 or Mycch_0909 or Mycch_0911 or Mycch_1612 or Mycch_1734 or Mycch_1808 or Mycch_2053 or Mycch_2459 or Mycch_3526 or Mycch_3990 or Mycch_4093 or Mycch_4094 or Mycch_4246 or Mycch_4377 or Mycch_4432 or Mycch_4550 or Mycch_4577 or Mycch_4644 or Mycch_4962 or Mycch_5255 or Mycch_5592 or Mycch_5918 | -
MNXR341_i: Acetyl-CoA:acetyl-CoA C-acetyltransferase | CoA + acetoacetyl-CoA(4-) <-> 2 acetyl-CoA(4-) | intracellular | 2.3.1.16, 2.3.1.9 | Mycch_0230 or Mycch_0288 or Mycch_1720 or Mycch_1732 or Mycch_2813 or Mycch_3585 or Mycch_3750 or Mycch_4090 or Mycch_4261 or Mycch_4324 or Mycch_4433 or Mycch_4583 or Mycch_4639 or Mycch_4652 or Mycch_5171 or Mycch_5590 or Mycch_5919 | -
MNXR58248_i: Glutaryl-CoA:(acceptor) 2,3-oxidoreductase (decarboxylating) | CO(2) + crotonoyl-CoA(4-) + a reduced electron-transfer flavoprotein <-> Electron-transferring flavoprotein + glutaryl-CoA(5-) | intracellular | 1.3.8.6, 1.3.99.7 | Mycch_4084 | -
MNXR46091_i: R02670 | 2 H(+) + 2 hydrogen peroxide + 2 superoxide + Cinnavalininate <-> 2 3-hydroxyanthranilate + 4 dioxygen | intracellular | 1.11.1.21, 1.11.1.6 | Mycch_0031 or Mycch_4834 or Mycch_2701 | -
MNXR280_i: 5-Hydroxykynurenamine:oxygen oxidoreductase(deaminating)(flavin-containing) | H2O + 5-hydroxykynurenamine + dioxygen <-> NH4(+) + H2O + hydrogen peroxide + quinoline-4,6-diol | intracellular | 1.4.3.4 | Mycch_1513 or Mycch_4901 | -
MNXR54910_i: 3-Hydroxykynurenamine:oxygen oxidoreductase(deaminating)(flavin-containing) | dioxygen + 3-Hydroxykynurenamine <-> NH4(+) + hydrogen peroxide + quinoline-4,8-diol | intracellular | 1.4.3.4 | Mycch_1513 or Mycch_4901 | -
MNXR276_i: 5-Hydroxytryptamine:oxygen oxidoreductase(deaminating)(flavin-containing) | H(+) + H2O + serotonin + dioxygen <-> H(+) + (5-hydroxyindol-3-yl)acetaldehyde + NH4(+) + hydrogen peroxide | intracellular | 1.4.3.21, 1.4.3.22, 1.4.3.4 | Mycch_1513 or Mycch_4901 | -
MNXR5148_i: Tryptamine:oxygen oxidoreductase(deaminating) | H(+) + H2O + dioxygen + tryptaminium <-> H(+) + NH4(+) + hydrogen peroxide + indole-3-acetaldehyde | intracellular | 1.4.3.21, 1.4.3.22, 1.4.3.4 | Mycch_1513 or Mycch_4901 | -
MNXR55042_i: Indole-3-acetamide amidohydrolase | H2O + indole-3-acetamide <-> NH4(+) + indole-3-acetate | intracellular | 3.5.1.4 | Mycch_1967 or Mycch_2884 or Mycch_3351 | -

Genes: Mycch_4432, Mycch_0580, Mycch_0561, Mycch_0869, Mycch_0909, Mycch_0911, Mycch_1612, Mycch_1734, Mycch_1808, Mycch_2053, Mycch_2459, Mycch_3526, Mycch_3990, Mycch_4093, Mycch_4094, Mycch_4246, Mycch_4377, Mycch_4550, Mycch_4577, Mycch_4644, Mycch_4962, Mycch_5255, Mycch_5592, Mycch_5918, Mycch_0230, Mycch_0288, Mycch_1720, Mycch_1732, Mycch_2813, Mycch_3585, Mycch_3750, Mycch_4090, Mycch_4261, Mycch_4324, Mycch_4433, Mycch_4583, Mycch_4639, Mycch_4652, Mycch_5171, Mycch_5590, Mycch_5919, Mycch_4084, Mycch_0031, Mycch_4834, Mycch_2701, Mycch_1513, Mycch_4901, Mycch_1967, Mycch_2884, Mycch_3351